One subsystem of Micrococcus_SEED_model (itsamit/GCM), a genome-scale metabolic model of Micrococcus luteus: 6 reactions and 1 gene.
The model file names no subsystems; reactions are grouped by the subsystem or pathway that their identifiers have in BiGG, VMH, KEGG or MetaCyc, so a group may be only a fragment of its pathway.

1. hydroxycinnamoyl CoA anthocyanidin 3 5 diglucoside 5 O glucoside 6 O hydroxycinnamoyltransferase, EC 2.3.1.153
   4-Coumaroyl-CoA + Pelargonin <-> CoA + Pelargonidin 3-O-beta-D-glucoside  (cytosol_0)
   Genes: fig|6666666.1000594.peg.332

2. hydroxycinnamoyl CoA anthocyanidin 3 5 diglucoside 5 O glucoside 6 O hydroxycinnamoyltransferase, EC 2.3.1.153
   Caffeoyl-CoA + Cyanin <-> CoA + Cyanidin 3-glucoside  (cytosol_0)
   Genes: fig|6666666.1000594.peg.332

3. hydroxycinnamoyl CoA anthocyanidin 3 5 diglucoside 5 O glucoside 6 O hydroxycinnamoyltransferase, EC 2.3.1.153
   Caffeoyl-CoA + Delphin <-> CoA + Delphinidin 3-glucoside  (cytosol_0)
   Genes: fig|6666666.1000594.peg.332

4. hydroxycinnamoyl CoA anthocyanidin 3 5 diglucoside 5 O glucoside 6 O hydroxycinnamoyltransferase, EC 2.3.1.153
   4-Coumaroyl-CoA + Delphin <-> CoA + Delphinidin 3-O-beta-D-glucoside  (cytosol_0)
   Genes: fig|6666666.1000594.peg.332

5. hydroxycinnamoyl CoA anthocyanidin 3 5 diglucoside 5 O glucoside 6 O hydroxycinnamoyltransferase, EC 2.3.1.153
   Caffeoyl-CoA + Pelargonin <-> CoA + Pelargonidin 3-glucoside  (cytosol_0)
   Genes: fig|6666666.1000594.peg.332

6. hydroxycinnamoyl CoA anthocyanidin 3 5 diglucoside 5 O glucoside 6 O hydroxycinnamoyltransferase, EC 2.3.1.153
   4-Coumaroyl-CoA + Cyanin <-> CoA + Cyanidin 3-O-beta-D-glucoside  (cytosol_0)
   Genes: fig|6666666.1000594.peg.332

Subsystem: Anthocyanin biosynthesis